MetaCyc:L-methionine biosynthesis II in an organism or community that the file does not name
Subsystem of Model Exported from COBRA Toolbox (emilpaulitz/PCM), a genome-scale metabolic model of an organism or community that the file does not name. It holds 4 reactions and 2 genes.

- Adenosine 5-triphosphate + Homoserine + 0.217177 prot_G00416 → Adenosine 5-diphosphate + H+, proton + O-Phosphohomoserine in the chloroplast. H-Ser kinase (EC 2.7.1.39), encoded by ATSah_0_2G18750. Rhea 13985, 13986; KEGG R01771; MetaNetX MNXR100737.
- 5-Methyltetrahydropteroyltri-L-glutamate + Homocysteine + 35.1556 prot_G01381 → L-Methionine + Tetrahydropteroyltri-L-glutamate in the chloroplast. 5-Methyltetrahydropteroyltri-L-glutamate:L-homocysteine S-methyltransferase (EC 2.1.1.14), encoded by ATSah_0_5G28340. Rhea 21196, 21197; KEGG R04405; MetaNetX MNXR145603.
- Dehydroalanine + 0.447002 prot_standard → 2-Iminopropanoate in the chloroplast. R11100 (EC 4.1.99.1, 4.1.99.2, 4.3.1.17, 4.3.3.8), no gene assigned. Rhea 40667, 40668; KEGG R11100; MetaNetX MNXR114400. Evidence and GPR from Uniprot or BRENDA
- H2O, water + 2-Iminopropanoate + 0.447002 prot_standard → Pyruvate + Ammonia in the chloroplast. 2-iminopropanoate aminohydrolase (EC 3.5.99.10, 4.1.99.1, 4.1.99.2, 4.3.1.17), no gene assigned. Rhea 40671, 40672; KEGG R11099; MetaNetX MNXR114399. Evidence and GPR from Uniprot or BRENDA

Genes: ATSah_0_2G18750, ATSah_0_5G28340